Enterobacter-Hormaechei (paromita98/RECONSTRUCTION-OF-GENOME-SCALE-METABOLIC-MODEL): succinate to cytochrome bd oxidase electron transfer
Organism: Enterobacter hormaechei
8 reactions and 8 genes.

1. cytochrome oxidase bd (ubiquinol-8: 2 protons) (periplasm), EC 7.1.1.7, 1.10.3.14
   2 H+ [cytosol] + 0.5 O2 [cytosol] + Ubiquinol-8 [cytosol] → H2O [cytosol] + 2 H+ [extracellular space] + Ubiquinone-8 [cytosol]
   Genes: (NZ_CP035385_1_1336148_1337713 or NZ_CP035385_1_2490921_2492291 or NZ_CP035385_1_3804985_3806373) and NZ_CP035385_1_1337732_1338868

2. ubiquinol oxidase, EC 7.1.1.7, 1.10.3.14
   4 H+ [cytosol] + O2 [cytosol] + 2 Ubiquinol-8 [cytosol] → 2 H2O [cytosol] + 4 H+ [extracellular space] + 2 Ubiquinone-8 [cytosol]
   Genes: (NZ_CP035385_1_1336148_1337713 or NZ_CP035385_1_2490921_2492291 or NZ_CP035385_1_3804985_3806373) and NZ_CP035385_1_1337732_1338868

3. fumarate reductase, EC 1.3.5.1
   Fumarate + Menaquinol 8 → Succinate + Menaquinone 8  (cytosol)
   Genes: (NZ_CP035385_1_1320998_1322761 or NZ_CP035385_1_1322780_1323493 or NZ_CP035385_1_413145_411496) and NZ_CP035385_1_410719_410327

4. fumarate reductase complex (i.e. FRD, involved in anaerobic respiration, repressed in aerobic respiration), EC 1.3.5.1
   Succinate + Ubiquinone-8 → Fumarate + Ubiquinol-8  (cytosol)
   Genes: (NZ_CP035385_1_1320998_1322761 or NZ_CP035385_1_1322780_1323493 or NZ_CP035385_1_413145_411496) and NZ_CP035385_1_410719_410327

5. fumarate reductase, EC 1.3.5.1
   Fumarate + 2-Demethylmenaquinol 8 → Succinate + 2-Demethylmenaquinone 8  (cytosol)
   Genes: (NZ_CP035385_1_1320998_1322761 or NZ_CP035385_1_1322780_1323493 or NZ_CP035385_1_413145_411496) and NZ_CP035385_1_410719_410327

6. Succinic dehydrogenase, EC 1.3.5.1
   Succinate + Ubiquinone-6 → Fumarate + Ubiquinol-6  (cytosol)
   Genes: (NZ_CP035385_1_1320998_1322761 or NZ_CP035385_1_1322780_1323493 or NZ_CP035385_1_413145_411496) and NZ_CP035385_1_410719_410327

7. succinate dehydrogenase (menaquinol 7:0 proton), EC 1.3.5.1
   Fumarate [cytosol] + mql7 [extracellular space] ⇌ Succinate [cytosol] + Menaquinone 7 [extracellular space]
   Genes: (NZ_CP035385_1_1320998_1322761 or NZ_CP035385_1_1322780_1323493 or NZ_CP035385_1_413145_411496) and NZ_CP035385_1_410719_410327

8. succinate dehydrogenase (methylmenaquinol 7: 0proton), EC 1.3.5.1
   Fumarate [cytosol] + methymenaquinol 7 [extracellular space] → Succinate [cytosol] + methylmenaquinone 7 [extracellular space]
   Genes: (NZ_CP035385_1_1320998_1322761 or NZ_CP035385_1_1322780_1323493 or NZ_CP035385_1_413145_411496) and NZ_CP035385_1_410719_410327